One subsystem of Prokaryote_Universal (emmamglass/reconstructor), a genome-scale metabolic model of an organism or community that the file does not name: 7 reactions.
The model file names no subsystems; reactions are grouped by the subsystem or pathway that their identifiers have in BiGG, VMH, KEGG or MetaCyc, so a group may be only a fragment of its pathway.

reaction | equation | compartment | EC | gene rule | PMID
RXN-25 | 3 H+ + Canaline → NH3 + L-Homoserine | cytosol | - | - | -
RXN-9 | Carbamoylphosphate + Canaline ⇌ Phosphate + O-(carbamoylamino)-L-homoserine | cytosol | 2.1.3.3 | - | -
RXN-10 | ATP + L-Aspartate + O-(carbamoylamino)-L-homoserine → PPi + AMP + 2 H+ + canavaninosuccinate | cytosol | 6.3.4.5 | - | -
RXN-22 | canavaninosuccinate ⇌ Fumarate + Canavanine | cytosol | 4.3.2.1 | - | -
RXN-22 | canavaninosuccinate ⇌ Fumarate + Canavanine | cytosol | 4.3.2.1 | - | -
RXN-10 | ATP + L-Aspartate + O-(carbamoylamino)-L-homoserine → PPi + AMP + 2 H+ + canavaninosuccinate | cytosol | 6.3.4.5 | - | -
RXN-9 | Carbamoylphosphate + Canaline ⇌ Phosphate + O-(carbamoylamino)-L-homoserine | cytosol | 2.1.3.3 | - | -

Subsystem: canavanine biosynthesis